L-tyrosine biosynthesis II in an organism or community that the file does not name
Subsystem of DP (cumbof/muODE), a genome-scale metabolic model of an organism or community that the file does not name. It holds 3 reactions and 6 genes.

- Chorismate => Prephenate in the cytosol. Chorismate pyruvatemutase (EC 5.4.99.5), encoded by DS996359_1_477. KEGG R01715; MetaNetX MNXR96708.
- Oxaloacetate + Pretyrosine <=> L-Aspartate + Prephenate in the cytosol. L-arogenate:2-oxoglutarate aminotransferase (EC 2.6.1.1, 2.6.1.57, 2.6.1.27), encoded by DS996355_1_164 or DS996359_1_534 or DS996359_1_67 or DS996360_1_16 or DS996361_1_61. KEGG R01731; MetaNetX MNXR107146.
- 2-Oxoglutarate + Pretyrosine <=> L-Glutamate + Prephenate in the cytosol. L-arogenate:2-oxoglutarate aminotransferase (EC 2.6.1.79), encoded by DS996355_1_164 or DS996359_1_67. KEGG R07276; MetaNetX MNXR110959.

Genes: DS996359_1_477, DS996355_1_164, DS996359_1_534, DS996359_1_67, DS996360_1_16, DS996361_1_61